A KEGG organism pathway
Organism: Microbacterium caowuchunii (Prokaryotes > Bacteria > Actinomycetota > Microbacterium)
The steps and any description are KEGG's general ones. This genome's genes are matched to them by orthology.

Reactions:
Hydrogen sulfide => L-Cysteine. O-Acetyl-L-serine + Hydrogen sulfide <=> L-Cysteine + Acetate (R00897, EC 2.5.1.47). Catalysed by cysteine synthase: cysK (F6J84_10700).

Name of this pathway: Sulfur cycle - Microbacterium caowuchunii
KEGG pathway mcaw01320
Class: Pathway map

Modules complete in this genome:
Cysteine biosynthesis, serine => cysteine (M00021)
